1-acyl-sn-glycerol-3-phosphate acyltransferase epsilon (gene AGPAT5, UniProt Q9NUQ2, HMDBP03003, locus 8p23.1); also called 1-AGP acyltransferase 5, 1-AGPAT 5, 1-acylglycerol-3-phosphate O-acyltransferase 5, LPAAT-epsilon, Lysophosphatidic acid acyltransferase epsilon (part 77 of 90)

Organism: Homo sapiens

Pathways:
Cardiolipin Biosynthesis CL(i-14:0/i-15:0/i-12:0/i-18:0) (SMP62739); Cardiolipin Biosynthesis CL(i-14:0/i-15:0/i-12:0/i-19:0) (SMP62740); Cardiolipin Biosynthesis CL(i-14:0/i-15:0/i-12:0/i-20:0) (SMP62741); Cardiolipin Biosynthesis CL(i-14:0/i-15:0/i-12:0/i-21:0) (SMP62742); Cardiolipin Biosynthesis CL(i-14:0/i-15:0/i-12:0/i-22:0) (SMP62743); Cardiolipin Biosynthesis CL(i-14:0/i-15:0/i-12:0/i-24:0) (SMP62744); Cardiolipin Biosynthesis CL(i-14:0/i-15:0/i-13:0/18:2(9Z,11Z)) (SMP62745); Cardiolipin Biosynthesis CL(i-14:0/i-15:0/i-13:0/a-13:0) (SMP62746); Cardiolipin Biosynthesis CL(i-14:0/i-15:0/i-13:0/a-15:0) (SMP62747); Cardiolipin Biosynthesis CL(i-14:0/i-15:0/i-13:0/a-17:0) (SMP62748); Cardiolipin Biosynthesis CL(i-14:0/i-15:0/i-13:0/a-21:0) (SMP62749); Cardiolipin Biosynthesis CL(i-14:0/i-15:0/i-13:0/a-25:0) (SMP62750); Cardiolipin Biosynthesis CL(i-14:0/i-15:0/i-13:0/i-12:0) (SMP62751); Cardiolipin Biosynthesis CL(i-14:0/i-15:0/i-13:0/i-13:0) (SMP62752); Cardiolipin Biosynthesis CL(i-14:0/i-15:0/i-13:0/i-14:0) (SMP62753); Cardiolipin Biosynthesis CL(i-14:0/i-15:0/i-13:0/i-15:0) (SMP62754); Cardiolipin Biosynthesis CL(i-14:0/i-15:0/i-13:0/i-16:0) (SMP62755); Cardiolipin Biosynthesis CL(i-14:0/i-15:0/i-13:0/i-17:0) (SMP62756); Cardiolipin Biosynthesis CL(i-14:0/i-15:0/i-13:0/i-18:0) (SMP62757); Cardiolipin Biosynthesis CL(i-14:0/i-15:0/i-13:0/i-19:0) (SMP62758); Cardiolipin Biosynthesis CL(i-14:0/i-15:0/i-13:0/i-20:0) (SMP62759); Cardiolipin Biosynthesis CL(i-14:0/i-15:0/i-13:0/i-21:0) (SMP62760); Cardiolipin Biosynthesis CL(i-14:0/i-15:0/i-13:0/i-22:0) (SMP62761); Cardiolipin Biosynthesis CL(i-14:0/i-15:0/i-13:0/i-24:0) (SMP62762); Cardiolipin Biosynthesis CL(i-14:0/i-15:0/i-14:0/18:2(9Z,11Z)) (SMP62763); Cardiolipin Biosynthesis CL(i-14:0/i-15:0/i-14:0/a-13:0) (SMP62764); Cardiolipin Biosynthesis CL(i-14:0/i-15:0/i-14:0/a-15:0) (SMP62765); Cardiolipin Biosynthesis CL(i-14:0/i-15:0/i-14:0/a-17:0) (SMP62766); Cardiolipin Biosynthesis CL(i-14:0/i-15:0/i-14:0/a-21:0) (SMP62767); Cardiolipin Biosynthesis CL(i-14:0/i-15:0/i-14:0/a-25:0) (SMP62768); Cardiolipin Biosynthesis CL(i-14:0/i-15:0/i-14:0/i-12:0) (SMP62769); Cardiolipin Biosynthesis CL(i-14:0/i-15:0/i-14:0/i-13:0) (SMP62770); Cardiolipin Biosynthesis CL(i-14:0/i-15:0/i-14:0/i-14:0) (SMP62771); Cardiolipin Biosynthesis CL(i-14:0/i-15:0/i-14:0/i-15:0) (SMP62772); Cardiolipin Biosynthesis CL(i-14:0/i-15:0/i-14:0/i-16:0) (SMP62773); Cardiolipin Biosynthesis CL(i-14:0/i-15:0/i-14:0/i-17:0) (SMP62774); Cardiolipin Biosynthesis CL(i-14:0/i-15:0/i-14:0/i-18:0) (SMP62775); Cardiolipin Biosynthesis CL(i-14:0/i-15:0/i-14:0/i-19:0) (SMP62776); Cardiolipin Biosynthesis CL(i-14:0/i-15:0/i-14:0/i-20:0) (SMP62777); Cardiolipin Biosynthesis CL(i-14:0/i-15:0/i-14:0/i-21:0) (SMP62778); Cardiolipin Biosynthesis CL(i-14:0/i-15:0/i-14:0/i-22:0) (SMP62779); Cardiolipin Biosynthesis CL(i-14:0/i-15:0/i-14:0/i-24:0) (SMP62780); Cardiolipin Biosynthesis CL(i-14:0/i-15:0/i-15:0/18:2(9Z,11Z)) (SMP62781); Cardiolipin Biosynthesis CL(i-14:0/i-15:0/i-15:0/a-13:0) (SMP62782); Cardiolipin Biosynthesis CL(i-14:0/i-15:0/i-15:0/a-15:0) (SMP62783); Cardiolipin Biosynthesis CL(i-14:0/i-15:0/i-15:0/a-17:0) (SMP62784); Cardiolipin Biosynthesis CL(i-14:0/i-15:0/i-15:0/a-21:0) (SMP62785); Cardiolipin Biosynthesis CL(i-14:0/i-15:0/i-15:0/a-25:0) (SMP62786); Cardiolipin Biosynthesis CL(i-14:0/i-15:0/i-15:0/i-12:0) (SMP62787); Cardiolipin Biosynthesis CL(i-14:0/i-15:0/i-15:0/i-13:0) (SMP62789); Cardiolipin Biosynthesis CL(i-14:0/i-15:0/i-15:0/i-14:0) (SMP62790); Cardiolipin Biosynthesis CL(i-14:0/i-15:0/i-15:0/i-15:0) (SMP62791); Cardiolipin Biosynthesis CL(i-14:0/i-15:0/i-15:0/i-16:0) (SMP62792); Cardiolipin Biosynthesis CL(i-14:0/i-15:0/i-15:0/i-17:0) (SMP62793); Cardiolipin Biosynthesis CL(i-14:0/i-15:0/i-15:0/i-18:0) (SMP62794); Cardiolipin Biosynthesis CL(i-14:0/i-15:0/i-15:0/i-19:0) (SMP62796); Cardiolipin Biosynthesis CL(i-14:0/i-15:0/i-15:0/i-20:0) (SMP62797); Cardiolipin Biosynthesis CL(i-14:0/i-15:0/i-15:0/i-21:0) (SMP62798); Cardiolipin Biosynthesis CL(i-14:0/i-15:0/i-15:0/i-22:0) (SMP62799); Cardiolipin Biosynthesis CL(i-14:0/i-15:0/i-15:0/i-24:0) (SMP62800); Cardiolipin Biosynthesis CL(i-14:0/i-15:0/i-16:0/18:2(9Z,11Z)) (SMP62801); Cardiolipin Biosynthesis CL(i-14:0/i-15:0/i-16:0/a-13:0) (SMP62802); Cardiolipin Biosynthesis CL(i-14:0/i-15:0/i-16:0/a-15:0) (SMP62803); Cardiolipin Biosynthesis CL(i-14:0/i-15:0/i-16:0/a-17:0) (SMP62804); Cardiolipin Biosynthesis CL(i-14:0/i-15:0/i-16:0/a-21:0) (SMP62805); Cardiolipin Biosynthesis CL(i-14:0/i-15:0/i-16:0/a-25:0) (SMP62806); Cardiolipin Biosynthesis CL(i-14:0/i-15:0/i-16:0/i-12:0) (SMP62807); Cardiolipin Biosynthesis CL(i-14:0/i-15:0/i-16:0/i-13:0) (SMP62808); Cardiolipin Biosynthesis CL(i-14:0/i-15:0/i-16:0/i-14:0) (SMP62809); Cardiolipin Biosynthesis CL(i-14:0/i-15:0/i-16:0/i-15:0) (SMP62810); Cardiolipin Biosynthesis CL(i-14:0/i-15:0/i-16:0/i-16:0) (SMP62811); Cardiolipin Biosynthesis CL(i-14:0/i-15:0/i-16:0/i-17:0) (SMP62812); Cardiolipin Biosynthesis CL(i-14:0/i-15:0/i-16:0/i-18:0) (SMP62813); Cardiolipin Biosynthesis CL(i-14:0/i-15:0/i-16:0/i-19:0) (SMP62814); Cardiolipin Biosynthesis CL(i-14:0/i-15:0/i-16:0/i-20:0) (SMP62815); Cardiolipin Biosynthesis CL(i-14:0/i-15:0/i-16:0/i-21:0) (SMP62816); Cardiolipin Biosynthesis CL(i-14:0/i-15:0/i-16:0/i-22:0) (SMP62817); Cardiolipin Biosynthesis CL(i-14:0/i-15:0/i-16:0/i-24:0) (SMP62818); Cardiolipin Biosynthesis CL(i-14:0/i-15:0/i-17:0/18:2(9Z,11Z)) (SMP62819); Cardiolipin Biosynthesis CL(i-14:0/i-15:0/i-17:0/a-13:0) (SMP62820); Cardiolipin Biosynthesis CL(i-14:0/i-15:0/i-17:0/a-15:0) (SMP62821); Cardiolipin Biosynthesis CL(i-14:0/i-15:0/i-17:0/a-17:0) (SMP62822); Cardiolipin Biosynthesis CL(i-14:0/i-15:0/i-17:0/a-21:0) (SMP62823); Cardiolipin Biosynthesis CL(i-14:0/i-15:0/i-17:0/a-25:0) (SMP62824); Cardiolipin Biosynthesis CL(i-14:0/i-15:0/i-17:0/i-12:0) (SMP62825); Cardiolipin Biosynthesis CL(i-14:0/i-15:0/i-17:0/i-13:0) (SMP62826); Cardiolipin Biosynthesis CL(i-14:0/i-15:0/i-17:0/i-14:0) (SMP62827); Cardiolipin Biosynthesis CL(i-14:0/i-15:0/i-17:0/i-15:0) (SMP62828); Cardiolipin Biosynthesis CL(i-14:0/i-15:0/i-17:0/i-16:0) (SMP62829); Cardiolipin Biosynthesis CL(i-14:0/i-15:0/i-17:0/i-17:0) (SMP62830); Cardiolipin Biosynthesis CL(i-14:0/i-15:0/i-17:0/i-18:0) (SMP62831); Cardiolipin Biosynthesis CL(i-14:0/i-15:0/i-17:0/i-19:0) (SMP62832); Cardiolipin Biosynthesis CL(i-14:0/i-15:0/i-17:0/i-20:0) (SMP62833); Cardiolipin Biosynthesis CL(i-14:0/i-15:0/i-17:0/i-21:0) (SMP62834); Cardiolipin Biosynthesis CL(i-14:0/i-15:0/i-17:0/i-22:0) (SMP62835); Cardiolipin Biosynthesis CL(i-14:0/i-15:0/i-17:0/i-24:0) (SMP62836); Cardiolipin Biosynthesis CL(i-14:0/i-15:0/i-18:0/18:2(9Z,11Z)) (SMP62837); Cardiolipin Biosynthesis CL(i-14:0/i-15:0/i-18:0/a-13:0) (SMP62838); Cardiolipin Biosynthesis CL(i-14:0/i-15:0/i-18:0/a-15:0) (SMP62839); Cardiolipin Biosynthesis CL(i-14:0/i-15:0/i-18:0/a-17:0) (SMP62840); Cardiolipin Biosynthesis CL(i-14:0/i-15:0/i-18:0/a-21:0) (SMP62841); Cardiolipin Biosynthesis CL(i-14:0/i-15:0/i-18:0/a-25:0) (SMP62842); Cardiolipin Biosynthesis CL(i-14:0/i-15:0/i-18:0/i-12:0) (SMP62843); Cardiolipin Biosynthesis CL(i-14:0/i-15:0/i-18:0/i-13:0) (SMP62844); Cardiolipin Biosynthesis CL(i-14:0/i-15:0/i-18:0/i-14:0) (SMP62845); Cardiolipin Biosynthesis CL(i-14:0/i-15:0/i-18:0/i-15:0) (SMP62846); Cardiolipin Biosynthesis CL(i-14:0/i-15:0/i-18:0/i-16:0) (SMP62847); Cardiolipin Biosynthesis CL(i-14:0/i-15:0/i-18:0/i-17:0) (SMP62848); Cardiolipin Biosynthesis CL(i-14:0/i-15:0/i-18:0/i-18:0) (SMP62849); Cardiolipin Biosynthesis CL(i-14:0/i-15:0/i-18:0/i-19:0) (SMP62850); Cardiolipin Biosynthesis CL(i-14:0/i-15:0/i-18:0/i-20:0) (SMP62851); Cardiolipin Biosynthesis CL(i-14:0/i-15:0/i-18:0/i-21:0) (SMP62852); Cardiolipin Biosynthesis CL(i-14:0/i-15:0/i-18:0/i-22:0) (SMP62853); Cardiolipin Biosynthesis CL(i-14:0/i-15:0/i-18:0/i-24:0) (SMP62854); Cardiolipin Biosynthesis CL(i-14:0/i-15:0/i-19:0/18:2(9Z,11Z)) (SMP62855); Cardiolipin Biosynthesis CL(i-14:0/i-15:0/i-19:0/a-13:0) (SMP62856); Cardiolipin Biosynthesis CL(i-14:0/i-15:0/i-19:0/a-15:0) (SMP62857); Cardiolipin Biosynthesis CL(i-14:0/i-15:0/i-19:0/a-17:0) (SMP62858); Cardiolipin Biosynthesis CL(i-14:0/i-15:0/i-19:0/a-21:0) (SMP62859); Cardiolipin Biosynthesis CL(i-14:0/i-15:0/i-19:0/a-25:0) (SMP62860); Cardiolipin Biosynthesis CL(i-14:0/i-15:0/i-19:0/i-12:0) (SMP62861); Cardiolipin Biosynthesis CL(i-14:0/i-15:0/i-19:0/i-13:0) (SMP62862); Cardiolipin Biosynthesis CL(i-14:0/i-15:0/i-19:0/i-14:0) (SMP62864); Cardiolipin Biosynthesis CL(i-14:0/i-15:0/i-19:0/i-15:0) (SMP62865); Cardiolipin Biosynthesis CL(i-14:0/i-15:0/i-19:0/i-16:0) (SMP62866); Cardiolipin Biosynthesis CL(i-14:0/i-15:0/i-19:0/i-17:0) (SMP62867); Cardiolipin Biosynthesis CL(i-14:0/i-15:0/i-19:0/i-18:0) (SMP62868); Cardiolipin Biosynthesis CL(i-14:0/i-15:0/i-19:0/i-19:0) (SMP62869); Cardiolipin Biosynthesis CL(i-14:0/i-15:0/i-19:0/i-20:0) (SMP62870); Cardiolipin Biosynthesis CL(i-14:0/i-15:0/i-19:0/i-21:0) (SMP62871); Cardiolipin Biosynthesis CL(i-14:0/i-15:0/i-19:0/i-22:0) (SMP62872); Cardiolipin Biosynthesis CL(i-14:0/i-15:0/i-19:0/i-24:0) (SMP62873); Cardiolipin Biosynthesis CL(i-14:0/i-15:0/i-20:0/18:2(9Z,11Z)) (SMP62874); Cardiolipin Biosynthesis CL(i-14:0/i-15:0/i-20:0/a-13:0) (SMP62875); Cardiolipin Biosynthesis CL(i-14:0/i-15:0/i-20:0/a-15:0) (SMP62876); Cardiolipin Biosynthesis CL(i-14:0/i-15:0/i-20:0/a-17:0) (SMP62877); Cardiolipin Biosynthesis CL(i-14:0/i-15:0/i-20:0/a-21:0) (SMP62878); Cardiolipin Biosynthesis CL(i-14:0/i-15:0/i-20:0/a-25:0) (SMP62879); Cardiolipin Biosynthesis CL(i-14:0/i-15:0/i-20:0/i-12:0) (SMP62889); Cardiolipin Biosynthesis CL(i-14:0/i-15:0/i-20:0/i-13:0) (SMP62888); Cardiolipin Biosynthesis CL(i-14:0/i-15:0/i-20:0/i-14:0) (SMP62890); Cardiolipin Biosynthesis CL(i-14:0/i-15:0/i-20:0/i-15:0) (SMP62891); Cardiolipin Biosynthesis CL(i-14:0/i-15:0/i-20:0/i-16:0) (SMP62892); Cardiolipin Biosynthesis CL(i-14:0/i-15:0/i-20:0/i-17:0) (SMP62893); Cardiolipin Biosynthesis CL(i-14:0/i-15:0/i-20:0/i-18:0) (SMP63453); Cardiolipin Biosynthesis CL(i-14:0/i-15:0/i-20:0/i-19:0) (SMP62896); Cardiolipin Biosynthesis CL(i-14:0/i-15:0/i-20:0/i-20:0) (SMP62897); Cardiolipin Biosynthesis CL(i-14:0/i-15:0/i-20:0/i-21:0) (SMP62898); Cardiolipin Biosynthesis CL(i-14:0/i-15:0/i-20:0/i-22:0) (SMP62899); Cardiolipin Biosynthesis CL(i-14:0/i-15:0/i-20:0/i-24:0) (SMP62900); Cardiolipin Biosynthesis CL(i-14:0/i-15:0/i-21:0/18:2(9Z,11Z)) (SMP62901); Cardiolipin Biosynthesis CL(i-14:0/i-15:0/i-21:0/a-13:0) (SMP62902); Cardiolipin Biosynthesis CL(i-14:0/i-15:0/i-21:0/a-15:0) (SMP62903); Cardiolipin Biosynthesis CL(i-14:0/i-15:0/i-21:0/a-17:0) (SMP62904); Cardiolipin Biosynthesis CL(i-14:0/i-15:0/i-21:0/a-21:0) (SMP62905); Cardiolipin Biosynthesis CL(i-14:0/i-15:0/i-21:0/a-25:0) (SMP62906); Cardiolipin Biosynthesis CL(i-14:0/i-15:0/i-21:0/i-12:0) (SMP62907); Cardiolipin Biosynthesis CL(i-14:0/i-15:0/i-21:0/i-13:0) (SMP62908); Cardiolipin Biosynthesis CL(i-14:0/i-15:0/i-21:0/i-14:0) (SMP62909); Cardiolipin Biosynthesis CL(i-14:0/i-15:0/i-21:0/i-15:0) (SMP62910); Cardiolipin Biosynthesis CL(i-14:0/i-15:0/i-21:0/i-16:0) (SMP62911); Cardiolipin Biosynthesis CL(i-14:0/i-15:0/i-21:0/i-17:0) (SMP62912); Cardiolipin Biosynthesis CL(i-14:0/i-15:0/i-21:0/i-18:0) (SMP62913); Cardiolipin Biosynthesis CL(i-14:0/i-15:0/i-21:0/i-19:0) (SMP62914); Cardiolipin Biosynthesis CL(i-14:0/i-15:0/i-21:0/i-20:0) (SMP62915); Cardiolipin Biosynthesis CL(i-14:0/i-15:0/i-21:0/i-21:0) (SMP62916); Cardiolipin Biosynthesis CL(i-14:0/i-15:0/i-21:0/i-22:0) (SMP62917); Cardiolipin Biosynthesis CL(i-14:0/i-15:0/i-21:0/i-24:0) (SMP62918); Cardiolipin Biosynthesis CL(i-14:0/i-15:0/i-22:0/18:2(9Z,11Z)) (SMP62919); Cardiolipin Biosynthesis CL(i-14:0/i-15:0/i-22:0/a-13:0) (SMP62920); Cardiolipin Biosynthesis CL(i-14:0/i-15:0/i-22:0/a-15:0) (SMP62921); Cardiolipin Biosynthesis CL(i-14:0/i-15:0/i-22:0/a-17:0) (SMP62922); Cardiolipin Biosynthesis CL(i-14:0/i-15:0/i-22:0/a-21:0) (SMP62923); Cardiolipin Biosynthesis CL(i-14:0/i-15:0/i-22:0/a-25:0) (SMP62924); Cardiolipin Biosynthesis CL(i-14:0/i-15:0/i-22:0/i-12:0) (SMP62925); Cardiolipin Biosynthesis CL(i-14:0/i-15:0/i-22:0/i-13:0) (SMP62926); Cardiolipin Biosynthesis CL(i-14:0/i-15:0/i-22:0/i-14:0) (SMP62927); Cardiolipin Biosynthesis CL(i-14:0/i-15:0/i-22:0/i-15:0) (SMP62928); Cardiolipin Biosynthesis CL(i-14:0/i-15:0/i-22:0/i-16:0) (SMP62929); Cardiolipin Biosynthesis CL(i-14:0/i-15:0/i-22:0/i-17:0) (SMP62930); Cardiolipin Biosynthesis CL(i-14:0/i-15:0/i-22:0/i-18:0) (SMP62931); Cardiolipin Biosynthesis CL(i-14:0/i-15:0/i-22:0/i-19:0) (SMP62932); Cardiolipin Biosynthesis CL(i-14:0/i-15:0/i-22:0/i-20:0) (SMP62933); Cardiolipin Biosynthesis CL(i-14:0/i-15:0/i-22:0/i-21:0) (SMP62934); Cardiolipin Biosynthesis CL(i-14:0/i-15:0/i-22:0/i-22:0) (SMP62935); Cardiolipin Biosynthesis CL(i-14:0/i-15:0/i-22:0/i-24:0) (SMP62936); Cardiolipin Biosynthesis CL(i-14:0/i-15:0/i-24:0/18:2(9Z,11Z)) (SMP62937); Cardiolipin Biosynthesis CL(i-14:0/i-15:0/i-24:0/a-13:0) (SMP62938); Cardiolipin Biosynthesis CL(i-14:0/i-15:0/i-24:0/a-15:0) (SMP62939); Cardiolipin Biosynthesis CL(i-14:0/i-15:0/i-24:0/a-17:0) (SMP62940); Cardiolipin Biosynthesis CL(i-14:0/i-15:0/i-24:0/a-21:0) (SMP62941); Cardiolipin Biosynthesis CL(i-14:0/i-15:0/i-24:0/a-25:0) (SMP62942); Cardiolipin Biosynthesis CL(i-14:0/i-15:0/i-24:0/i-12:0) (SMP62943); Cardiolipin Biosynthesis CL(i-14:0/i-15:0/i-24:0/i-13:0) (SMP62944); Cardiolipin Biosynthesis CL(i-14:0/i-15:0/i-24:0/i-14:0) (SMP62945); Cardiolipin Biosynthesis CL(i-14:0/i-15:0/i-24:0/i-15:0) (SMP62946); Cardiolipin Biosynthesis CL(i-14:0/i-15:0/i-24:0/i-16:0) (SMP62947); Cardiolipin Biosynthesis CL(i-14:0/i-15:0/i-24:0/i-17:0) (SMP62948); Cardiolipin Biosynthesis CL(i-14:0/i-15:0/i-24:0/i-18:0) (SMP62949); Cardiolipin Biosynthesis CL(i-14:0/i-15:0/i-24:0/i-19:0) (SMP62950); Cardiolipin Biosynthesis CL(i-14:0/i-15:0/i-24:0/i-20:0) (SMP62951); Cardiolipin Biosynthesis CL(i-14:0/i-15:0/i-24:0/i-21:0) (SMP62952); Cardiolipin Biosynthesis CL(i-14:0/i-15:0/i-24:0/i-22:0) (SMP62953); Cardiolipin Biosynthesis CL(i-14:0/i-15:0/i-24:0/i-24:0) (SMP62954); Cardiolipin Biosynthesis CL(i-14:0/i-16:0/18:2(9Z,11Z)/18:2(9Z,11Z)) (SMP62955); Cardiolipin Biosynthesis CL(i-14:0/i-16:0/18:2(9Z,11Z)/a-13:0) (SMP62956); Cardiolipin Biosynthesis CL(i-14:0/i-16:0/18:2(9Z,11Z)/a-15:0) (SMP62957); Cardiolipin Biosynthesis CL(i-14:0/i-16:0/18:2(9Z,11Z)/a-17:0) (SMP62958); Cardiolipin Biosynthesis CL(i-14:0/i-16:0/18:2(9Z,11Z)/a-21:0) (SMP62959); Cardiolipin Biosynthesis CL(i-14:0/i-16:0/18:2(9Z,11Z)/a-25:0) (SMP62960); Cardiolipin Biosynthesis CL(i-14:0/i-16:0/18:2(9Z,11Z)/i-12:0) (SMP62961); Cardiolipin Biosynthesis CL(i-14:0/i-16:0/18:2(9Z,11Z)/i-13:0) (SMP62962); Cardiolipin Biosynthesis CL(i-14:0/i-16:0/18:2(9Z,11Z)/i-14:0) (SMP62963); Cardiolipin Biosynthesis CL(i-14:0/i-16:0/18:2(9Z,11Z)/i-15:0) (SMP62964); Cardiolipin Biosynthesis CL(i-14:0/i-16:0/18:2(9Z,11Z)/i-16:0) (SMP62965); Cardiolipin Biosynthesis CL(i-14:0/i-16:0/18:2(9Z,11Z)/i-17:0) (SMP62966); Cardiolipin Biosynthesis CL(i-14:0/i-16:0/18:2(9Z,11Z)/i-18:0) (SMP62967); Cardiolipin Biosynthesis CL(i-14:0/i-16:0/18:2(9Z,11Z)/i-19:0) (SMP62968); Cardiolipin Biosynthesis CL(i-14:0/i-16:0/18:2(9Z,11Z)/i-20:0) (SMP62969); Cardiolipin Biosynthesis CL(i-14:0/i-16:0/18:2(9Z,11Z)/i-21:0) (SMP62970); Cardiolipin Biosynthesis CL(i-14:0/i-16:0/18:2(9Z,11Z)/i-22:0) (SMP62971); Cardiolipin Biosynthesis CL(i-14:0/i-16:0/18:2(9Z,11Z)/i-24:0) (SMP62972); Cardiolipin Biosynthesis CL(i-14:0/i-16:0/a-13:0/18:2(9Z,11Z)) (SMP62973); Cardiolipin Biosynthesis CL(i-14:0/i-16:0/a-13:0/a-13:0) (SMP62974); Cardiolipin Biosynthesis CL(i-14:0/i-16:0/a-13:0/a-15:0) (SMP62975); Cardiolipin Biosynthesis CL(i-14:0/i-16:0/a-13:0/a-17:0) (SMP62976); Cardiolipin Biosynthesis CL(i-14:0/i-16:0/a-13:0/a-21:0) (SMP62977); Cardiolipin Biosynthesis CL(i-14:0/i-16:0/a-13:0/a-25:0) (SMP62978); Cardiolipin Biosynthesis CL(i-14:0/i-16:0/a-13:0/i-12:0) (SMP62979); Cardiolipin Biosynthesis CL(i-14:0/i-16:0/a-13:0/i-13:0) (SMP62980); Cardiolipin Biosynthesis CL(i-14:0/i-16:0/a-13:0/i-14:0) (SMP62981); Cardiolipin Biosynthesis CL(i-14:0/i-16:0/a-13:0/i-15:0) (SMP62982); Cardiolipin Biosynthesis CL(i-14:0/i-16:0/a-13:0/i-16:0) (SMP62983); Cardiolipin Biosynthesis CL(i-14:0/i-16:0/a-13:0/i-17:0) (SMP62984); Cardiolipin Biosynthesis CL(i-14:0/i-16:0/a-13:0/i-18:0) (SMP62985); Cardiolipin Biosynthesis CL(i-14:0/i-16:0/a-13:0/i-19:0) (SMP62986); Cardiolipin Biosynthesis CL(i-14:0/i-16:0/a-13:0/i-20:0) (SMP62987); Cardiolipin Biosynthesis CL(i-14:0/i-16:0/a-13:0/i-21:0) (SMP62988); Cardiolipin Biosynthesis CL(i-14:0/i-16:0/a-13:0/i-22:0) (SMP62989); Cardiolipin Biosynthesis CL(i-14:0/i-16:0/a-13:0/i-24:0) (SMP62990); Cardiolipin Biosynthesis CL(i-14:0/i-16:0/a-15:0/18:2(9Z,11Z)) (SMP62991); Cardiolipin Biosynthesis CL(i-14:0/i-16:0/a-15:0/a-13:0) (SMP62992); Cardiolipin Biosynthesis CL(i-14:0/i-16:0/a-15:0/a-15:0) (SMP62993); Cardiolipin Biosynthesis CL(i-14:0/i-16:0/a-15:0/a-17:0) (SMP62994); Cardiolipin Biosynthesis CL(i-14:0/i-16:0/a-15:0/a-21:0) (SMP62995); Cardiolipin Biosynthesis CL(i-14:0/i-16:0/a-15:0/a-25:0) (SMP62996); Cardiolipin Biosynthesis CL(i-14:0/i-16:0/a-15:0/i-12:0) (SMP62997); Cardiolipin Biosynthesis CL(i-14:0/i-16:0/a-15:0/i-13:0) (SMP62998); Cardiolipin Biosynthesis CL(i-14:0/i-16:0/a-15:0/i-14:0) (SMP62999); Cardiolipin Biosynthesis CL(i-14:0/i-16:0/a-15:0/i-15:0) (SMP63000); Cardiolipin Biosynthesis CL(i-14:0/i-16:0/a-15:0/i-16:0) (SMP63001); Cardiolipin Biosynthesis CL(i-14:0/i-16:0/a-15:0/i-17:0) (SMP63002); Cardiolipin Biosynthesis CL(i-14:0/i-16:0/a-15:0/i-18:0) (SMP63003); Cardiolipin Biosynthesis CL(i-14:0/i-16:0/a-15:0/i-19:0) (SMP63004); Cardiolipin Biosynthesis CL(i-14:0/i-16:0/a-15:0/i-20:0) (SMP63005); Cardiolipin Biosynthesis CL(i-14:0/i-16:0/a-15:0/i-21:0) (SMP63006); Cardiolipin Biosynthesis CL(i-14:0/i-16:0/a-15:0/i-22:0) (SMP63007); Cardiolipin Biosynthesis CL(i-14:0/i-16:0/a-15:0/i-24:0) (SMP63008); Cardiolipin Biosynthesis CL(i-14:0/i-16:0/a-17:0/18:2(9Z,11Z)) (SMP63009); Cardiolipin Biosynthesis CL(i-14:0/i-16:0/a-17:0/a-13:0) (SMP63010); Cardiolipin Biosynthesis CL(i-14:0/i-16:0/a-17:0/a-15:0) (SMP63011); Cardiolipin Biosynthesis CL(i-14:0/i-16:0/a-17:0/a-17:0) (SMP63012); Cardiolipin Biosynthesis CL(i-14:0/i-16:0/a-17:0/a-21:0) (SMP63013); Cardiolipin Biosynthesis CL(i-14:0/i-16:0/a-17:0/a-25:0) (SMP63014); Cardiolipin Biosynthesis CL(i-14:0/i-16:0/a-17:0/i-12:0) (SMP63015); Cardiolipin Biosynthesis CL(i-14:0/i-16:0/a-17:0/i-13:0) (SMP63016); Cardiolipin Biosynthesis CL(i-14:0/i-16:0/a-17:0/i-14:0) (SMP63017); Cardiolipin Biosynthesis CL(i-14:0/i-16:0/a-17:0/i-15:0) (SMP63018); Cardiolipin Biosynthesis CL(i-14:0/i-16:0/a-17:0/i-16:0) (SMP63019); Cardiolipin Biosynthesis CL(i-14:0/i-16:0/a-17:0/i-17:0) (SMP63020); Cardiolipin Biosynthesis CL(i-14:0/i-16:0/a-17:0/i-18:0) (SMP63021); Cardiolipin Biosynthesis CL(i-14:0/i-16:0/a-17:0/i-19:0) (SMP63022); Cardiolipin Biosynthesis CL(i-14:0/i-16:0/a-17:0/i-20:0) (SMP63023); Cardiolipin Biosynthesis CL(i-14:0/i-16:0/a-17:0/i-21:0) (SMP63024); Cardiolipin Biosynthesis CL(i-14:0/i-16:0/a-17:0/i-22:0) (SMP63025); Cardiolipin Biosynthesis CL(i-14:0/i-16:0/a-17:0/i-24:0) (SMP63026); Cardiolipin Biosynthesis CL(i-14:0/i-16:0/a-21:0/18:2(9Z,11Z)) (SMP63027); Cardiolipin Biosynthesis CL(i-14:0/i-16:0/a-21:0/a-13:0) (SMP63028); Cardiolipin Biosynthesis CL(i-14:0/i-16:0/a-21:0/a-15:0) (SMP63029); Cardiolipin Biosynthesis CL(i-14:0/i-16:0/a-21:0/a-17:0) (SMP63030); Cardiolipin Biosynthesis CL(i-14:0/i-16:0/a-21:0/a-21:0) (SMP63031); Cardiolipin Biosynthesis CL(i-14:0/i-16:0/a-21:0/a-25:0) (SMP63032); Cardiolipin Biosynthesis CL(i-14:0/i-16:0/a-21:0/i-12:0) (SMP63033); Cardiolipin Biosynthesis CL(i-14:0/i-16:0/a-21:0/i-13:0) (SMP63034); Cardiolipin Biosynthesis CL(i-14:0/i-16:0/a-21:0/i-14:0) (SMP63035); Cardiolipin Biosynthesis CL(i-14:0/i-16:0/a-21:0/i-15:0) (SMP63036); Cardiolipin Biosynthesis CL(i-14:0/i-16:0/a-21:0/i-16:0) (SMP63037); Cardiolipin Biosynthesis CL(i-14:0/i-16:0/a-21:0/i-17:0) (SMP63038); Cardiolipin Biosynthesis CL(i-14:0/i-16:0/a-21:0/i-18:0) (SMP63039); Cardiolipin Biosynthesis CL(i-14:0/i-16:0/a-21:0/i-19:0) (SMP63040); Cardiolipin Biosynthesis CL(i-14:0/i-16:0/a-21:0/i-20:0) (SMP63041); Cardiolipin Biosynthesis CL(i-14:0/i-16:0/a-21:0/i-21:0) (SMP63042); Cardiolipin Biosynthesis CL(i-14:0/i-16:0/a-21:0/i-22:0) (SMP63043); Cardiolipin Biosynthesis CL(i-14:0/i-16:0/a-21:0/i-24:0) (SMP63044); Cardiolipin Biosynthesis CL(i-14:0/i-16:0/a-25:0/18:2(9Z,11Z)) (SMP63045); Cardiolipin Biosynthesis CL(i-14:0/i-16:0/a-25:0/a-13:0) (SMP63046); Cardiolipin Biosynthesis CL(i-14:0/i-16:0/a-25:0/a-15:0) (SMP63047); Cardiolipin Biosynthesis CL(i-14:0/i-16:0/a-25:0/a-17:0) (SMP63048); Cardiolipin Biosynthesis CL(i-14:0/i-16:0/a-25:0/a-21:0) (SMP63049); Cardiolipin Biosynthesis CL(i-14:0/i-16:0/a-25:0/a-25:0) (SMP63050); Cardiolipin Biosynthesis CL(i-14:0/i-16:0/a-25:0/i-12:0) (SMP63051); Cardiolipin Biosynthesis CL(i-14:0/i-16:0/a-25:0/i-13:0) (SMP63052); Cardiolipin Biosynthesis CL(i-14:0/i-16:0/a-25:0/i-14:0) (SMP63053); Cardiolipin Biosynthesis CL(i-14:0/i-16:0/a-25:0/i-15:0) (SMP63054); Cardiolipin Biosynthesis CL(i-14:0/i-16:0/a-25:0/i-16:0) (SMP63055); Cardiolipin Biosynthesis CL(i-14:0/i-16:0/a-25:0/i-17:0) (SMP63056); Cardiolipin Biosynthesis CL(i-14:0/i-16:0/a-25:0/i-18:0) (SMP63057); Cardiolipin Biosynthesis CL(i-14:0/i-16:0/a-25:0/i-19:0) (SMP63058); Cardiolipin Biosynthesis CL(i-14:0/i-16:0/a-25:0/i-20:0) (SMP63059); Cardiolipin Biosynthesis CL(i-14:0/i-16:0/a-25:0/i-21:0) (SMP63060); Cardiolipin Biosynthesis CL(i-14:0/i-16:0/a-25:0/i-22:0) (SMP63061); Cardiolipin Biosynthesis CL(i-14:0/i-16:0/a-25:0/i-24:0) (SMP63062); Cardiolipin Biosynthesis CL(i-14:0/i-16:0/i-12:0/18:2(9Z,11Z)) (SMP63063); Cardiolipin Biosynthesis CL(i-14:0/i-16:0/i-12:0/a-13:0) (SMP63064); Cardiolipin Biosynthesis CL(i-14:0/i-16:0/i-12:0/a-15:0) (SMP63065); Cardiolipin Biosynthesis CL(i-14:0/i-16:0/i-12:0/a-17:0) (SMP63066); Cardiolipin Biosynthesis CL(i-14:0/i-16:0/i-12:0/a-21:0) (SMP63067); Cardiolipin Biosynthesis CL(i-14:0/i-16:0/i-12:0/a-25:0) (SMP63068); Cardiolipin Biosynthesis CL(i-14:0/i-16:0/i-12:0/i-12:0) (SMP63069); Cardiolipin Biosynthesis CL(i-14:0/i-16:0/i-12:0/i-13:0) (SMP63070)